Vitamin B6 metabolism in Salmonella enterica subsp enterica serovar Enteritidis str CVM 81 2490
Subsystem of AGORA2 Salmonella enterica subsp enterica serovar Enteritidis str CVM 81 2490, a genome-scale metabolic model of Salmonella enterica subsp enterica serovar Enteritidis str CVM 81 2490, version 2.01. It holds 13 reactions and 13 genes.

1. pyridoxine 5-phosphate synthase (PDX5PSYN), EC 2.6.99.2
   3-Amino-2-oxopropyl phosphate + 1-deoxy-D-xylulose 5-phosphate → 2 Water + proton + Pyridoxine 5-phosphate + hydrogenphosphate  (cytosol)
   Genes: 925131.3.208.peg

2. Pyridoxine 5-Phosphate Oxidase (PDX5PO), EC 1.4.3.5
   O2 + Pyridoxine 5-phosphate → Hydrogen peroxide + Pyridoxal 5-phosphate  (cytosol)
   Genes: 925131.3.745.peg

3. Pyridoxal 5-Phosphate Phosphatase (PYDXPP), EC 3.1.3.74
   Water + Pyridoxal 5-phosphate → hydrogenphosphate + Pyridoxal  (cytosol)
   Genes: 925131.3.2194_16.peg or 925131.3.4105_16.peg

4. Pyridoxal Kinase (PYDXK), EC 2.7.1.35
   ATP + Pyridoxal → ADP + proton + Pyridoxal 5-phosphate  (cytosol)
   Genes: 925131.3.2997_11.peg or 925131.3.747_11.peg

5. pyridoxine 5-phosphate oxidase (anaerboic (PDX5PO2), EC 1.4.3.5
   Nicotinamide adenine dinucleotide + Pyridoxine 5-phosphate → proton + Nicotinamide adenine dinucleotide - reduced + Pyridoxal 5-phosphate  (cytosol)

6. Erythronate 4-phosphate (4per) dehydrogenase (PERD), EC 1.1.1.290
   4-Phospho-D-erythronate + Nicotinamide adenine dinucleotide ⇌ proton + Nicotinamide adenine dinucleotide - reduced + 2-Oxo-3-hydroxy-4-phosphobutanoate  (cytosol)
   Genes: 925131.3.554_3.peg

7. O-Phospho-4-hydroxy-L-threonine:2-oxoglutarate aminotransferase (OHPBAT), EC 2.6.1.52
   L-glutamate + 2-Oxo-3-hydroxy-4-phosphobutanoate ⇌ 2-Oxoglutarate + O-Phospho-4-hydroxy-L-threonine  (cytosol)
   Genes: 925131.3.2357.peg

8. 4-Hydroxy-L-threonine synthase (4HTHRS), EC 4.2.3.1
   Water + O-Phospho-4-hydroxy-L-threonine → 4-Hydroxy-L-threonine + hydrogenphosphate  (cytosol)
   Genes: SEEE2490_RS40135

9. NAD-dependent threonine 4-phosphate dehydrogenase (PHTHRDH), EC 1.1.1.262
   Nicotinamide adenine dinucleotide + O-Phospho-4-hydroxy-L-threonine ⇌ 2-Amino-3-oxo-4-phosphonooxybutyrate + proton + Nicotinamide adenine dinucleotide - reduced  (cytosol)
   Genes: 925131.3.2140_6.peg

10. Pyridoxine biosynthesis glutamine amidotransferase (PLPS), EC 2.4.2.-
   Glyceraldehyde 3-phosphate + L-glutamine + D-ribulose 5-phosphate(2-) → L-glutamate + 3 Water + proton + hydrogenphosphate + Pyridoxal 5-phosphate  (cytosol)

11. Pyridoxamine Kinase (PYDAMK), EC 2.7.1.35
   ATP + Pyridoxamine → ADP + proton + Pyridoxamine 5-phosphate  (cytosol)
   Genes: SEEE2490_RS27550 or SEEE2490_RS38000

12. Pyridoxamine 5-Phosphate Oxidase (PYAM5POr), EC 1.4.3.5
   Water + O2 + Pyridoxamine 5-phosphate → Hydrogen peroxide + Ammonium + Pyridoxal 5-phosphate  (cytosol)
   Genes: SEEE2490_RS27540

13. Pyridoxine Kinase (PYDXNK), EC 2.7.1.35
   ATP + Pyridoxine → ADP + proton + Pyridoxine 5-phosphate  (cytosol)
   Genes: SEEE2490_RS38000 or SEEE2490_RS27550

Genes: SEEE2490_RS40135, 925131.3.2357.peg, 925131.3.745.peg, 925131.3.208.peg, 925131.3.554_3.peg, 925131.3.2140_6.peg, SEEE2490_RS27540, SEEE2490_RS27550, SEEE2490_RS38000, 925131.3.2997_11.peg, 925131.3.747_11.peg, 925131.3.2194_16.peg, 925131.3.4105_16.peg